679190.3 (emmamglass/ProbioticsAndWomensHealth): Purine metabolism
Organism: Hoylesella buccalis ATCC 35310
74 reactions and 77 genes.
The model file names no subsystems; reactions are grouped by the subsystem or pathway that their identifiers have in BiGG, VMH, KEGG or MetaCyc, so a group may be only a fragment of its pathway.
Gene identifiers with a prefix, such as marb:CJ263_19585, appear to be sequence matches in KEGG and can belong to other species.

- ATP → cAMP + PPi + H+ in the cytosol. Adenylate Cyclase, Nucleus (EC 4.6.1.1), encoded by marb:CJ263_19585 or bof:FQV39_14950 or lfs:HFV01_24045 or cyc:PCC7424_5004 or rhl:LPU83_pLPU83d0820 or ter:Tery_3412 or pdt:Prede_0122 or rga:RGR602_CH00817 or sulr:B649_05835.
- H2O + cAMP → AMP + H+ in the cytosol. Adenosine 3',5'-Phosphate 5'-Nucleotidohydrolase, Nucleus (EC 3.1.4.17, 3.1.4.53), encoded by dao:Desac_2248 or nga:Ngar_c25140 or zmo:ZMO0131.
- GTP → cGMP + PPi + H+ in the cytosol. Guanylate Cyclase, Nucleus (EC 4.6.1.1, 4.6.1.2), encoded by marb:CJ263_19585 or bof:FQV39_14950 or lfs:HFV01_24045 or cyc:PCC7424_5004 or rhl:LPU83_pLPU83d0820 or ter:Tery_3412 or pdt:Prede_0122 or rga:RGR602_CH00817 or sulr:B649_05835.
- HYXN + PRPP → IMP + PPi + H+ in the cytosol. Hypoxanthine Phosphoribosyltransferase (EC 2.4.2.8), encoded by pdt:Prede_0279.
- H2O + IMP ⇌ Inosine + Phosphate in the cytosol. 5'-AMP nucleotidase (EC 3.1.3.5, 3.1.3.99), encoded by mfn:Ga0123462_0850 or ari:UM93_12325 or pdt:Prede_0894 or cts:Ctha_0342 or dun:FDZ78_08885 or gpa:GPA_27650 or ibu:IB211_02952c or peo:AS203_09005.
- ATP + Inosine ⇌ ADP + H+ + IMP in the cytosol. Inosine Kinase (EC 2.7.1.73), encoded by mfc:BRM9_1693.
- H2O + NAD + IMP ⇌ NADH + H+ + XMP in the cytosol. IMP dehydrogenase (EC 1.1.1.205), encoded by pfus:ADJ77_00445 or nmo:Nmlp_3297.
- H2O + XMP → Xanthosine + Phosphate in the cytosol. Xanthosine 5'-Phosphate Phosphohydrolase (EC 3.1.3.5), encoded by mfn:Ga0123462_0850 or ari:UM93_12325 or pdt:Prede_0894 or cts:Ctha_0342 or dun:FDZ78_08885 or gpa:GPA_27650 or ibu:IB211_02952c or peo:AS203_09005.
- ATP + NH3 + XMP → PPi + AMP + 3 H+ + GMP in the cytosol. Gmp Synthetase (EC 6.3.4.1, 6.3.5.2), encoded by peo:AS203_04955.
- H2O + GMP ⇌ Guanosine + Phosphate in the cytosol. 5'-AMP nucleotidase (EC 3.1.3.5), encoded by mfn:Ga0123462_0850 or ari:UM93_12325 or pdt:Prede_0894 or cts:Ctha_0342 or dun:FDZ78_08885 or gpa:GPA_27650 or ibu:IB211_02952c or peo:AS203_09005.
- ATP + Guanosine ⇌ ADP + H+ + GMP in the cytosol. ATP:guanosine 5'-phosphotransferase (EC 2.7.1.73), encoded by mfc:BRM9_1693.
- ATP + H+ + GMP ⇌ ADP + GDP in the cytosol. Guanylate Kinase (EC 2.7.4.8), encoded by pje:CRM71_01200.
- H2O + ATP + L-Glutamine + XMP → PPi + AMP + L-Glutamate + 3 H+ + GMP in the cytosol. GMP synthase (EC 6.3.5.2), encoded by peo:AS203_04955.
- GTP + L-Aspartate + IMP → Adenylosuccinate + Phosphate + GDP + 2 H+ in the cytosol. ADENYLOSUCCINATE-SYNTHASE-RXN (EC 6.3.4.4), encoded by poc:NCTC13071_01665.
- Adenylosuccinate ⇌ AMP + Fumarate in the cytosol. 6-N-(1,2-dicarboxyethyl)AMP AMP-lyase (EC 4.3.2.2), encoded by poc:NCTC13071_00309.
- SAICAR ⇌ AICAR + Fumarate in the cytosol. 6-N-(1,2-Dicarboxyethyl)Amp Amp-Lyase (EC 4.3.2.2), encoded by poc:NCTC13071_00309.
- 10-Formyltetrahydrofolate + AICAR ⇌ FAICAR + Tetrahydrofolate in the cytosol. 10-Formyltetrahydrofolate:5'-phosphoribosyl-5-amino-4- (EC 2.1.2.3), encoded by alq:C7Y71_005445 or pit:PIN17_A1098.
- 10-Formyltetrahydrofolate + GAR ⇌ H+ + Tetrahydrofolate + N-Formyl-GAR in the cytosol. Phosphoribosylglycinamide Formyltransferase (EC 2.1.2.2), encoded by pit:PIN17_A1124.
- H2O + ATP + L-Glutamine + N-Formyl-GAR → ADP + Phosphate + L-Glutamate + H+ + 5'-Phosphoribosylformylglycinamidine in the cytosol. Phosphoribosylformylglycinamidine Synthase (EC 6.3.5.3), encoded by poc:NCTC13071_02714.
- 5'-Phosphoribosylformylglycinamidine + ATP ⇌ AIR + ADP + Phosphate + H+ in the cytosol. Phosphoribosylformylglycinamidine Cyclo-Ligase (EC 6.3.3.1), encoded by pru:PRU_0720.
- FAICAR → H2O + IMP in the cytosol. IMP 1,2-hydrolase (decyclizing) (EC 2.1.2.3, 3.5.4.10), encoded by alq:C7Y71_005445 or pit:PIN17_A1098.
- Guanine + PRPP → GMP + PPi + H+ in the cytosol. Diphosphate 5-Phospho-Alpha-D-Ribosyltransferase (EC 2.4.2.22, 2.4.2.7, 2.4.2.8), encoded by pdt:Prede_0279 or pit:PIN17_A1898 or pdn:HMPREF9137_0585.
- APS + PPi → Sulfate + ATP in the cytosol. Sulfate Adenylyltransferase (EC 2.7.7.4), encoded by gur:Gura_3828 or mfn:Ga0123462_0407 or swd:Swoo_1687 or aar:Acear_1950 or rpe:RPE_1761 or bbt:BBta_6984 or rpb:RPB_1042 or sulr:B649_04385 or rpc:RPC_4017.
- ATP + APS ⇌ 3-phosphoadenylylsulfate + ADP + H+ in the cytosol. Adenylylsulfate Kinase (EC 2.7.1.25), encoded by gur:Gura_3828 or aar:Acear_1950 or rpe:RPE_1761 or bbt:BBta_6984 or rpb:RPB_1042 or rpc:RPC_4017.
- H2O + AMP → Adenosine + Phosphate in the cytosol. 5'-Nucleotidase (EC 3.1.3.5), encoded by mfn:Ga0123462_0850 or ari:UM93_12325 or pdt:Prede_0894 or cts:Ctha_0342 or dun:FDZ78_08885 or gpa:GPA_27650 or ibu:IB211_02952c or peo:AS203_09005.
- ATP + Adenosine → ADP + AMP + H+ in the cytosol. ADENOSINE-KINASE-RXN (EC 2.7.1.20, 2.7.1.74), encoded by poc:NCTC13071_02385 or pru:PRU_2844.
- Phosphate + Adenosine ⇌ Adenine + Ribose 1-phosphate in the cytosol. Purine Nucleoside Phosphorylase (EC 2.4.2.1), encoded by peo:AS203_02085.
- Adenine + PRPP → PPi + AMP + H+ in the cytosol. ADENPRIBOSYLTRAN-RXN (EC 2.4.2.7, 2.4.2.8), encoded by pdt:Prede_0279 or pdn:HMPREF9137_0585.
- Adenine + deoxyribose-1-phosphate → Phosphate + Deoxyadenosine in the cytosol. Deoxyadenosine:orthophosphate ribosyltransferase (EC 2.4.2.1), encoded by peo:AS203_02085.
- ATP + Deoxyadenosine ⇌ ADP + H+ + dAMP in the cytosol. ATP:deoxyadenosine 5'-phosphotransferase (EC 2.7.1.76), encoded by poc:NCTC13071_02385 or pru:PRU_2844.
- dAMP + H2O → Deoxyadenosine + Phosphate in the cytosol. 2'-Deoxyadenosine 5'-monophosphate phosphohydrolase (EC 3.1.3.5), encoded by mfn:Ga0123462_0850 or ari:UM93_12325 or pdt:Prede_0894 or cts:Ctha_0342 or dun:FDZ78_08885 or gpa:GPA_27650 or ibu:IB211_02952c or peo:AS203_09005.
- ATP + H+ + dAMP ⇌ ADP + dADP in the cytosol. Atp:Damp Phosphotransferase (EC 2.7.4.11, 2.7.4.3), encoded by pro:HMPREF0669_01107.
- ADP + trdrd ⇌ H2O + dADP + trdox in the cytosol. 2'-Deoxyadenosine 5'-diphosphate:oxidized-thioredoxin (EC 1.17.4.1), encoded by peo:AS203_11395 or pro:HMPREF0669_00685 or peo:AS203_06495.
- Phosphoenolpyruvate + H+ + dADP ⇌ Pyruvate + dATP in the cytosol. dATP:pyruvate 2-O-phosphotransferase (EC 2.7.1.40), encoded by peo:AS203_08800.
- GDP + Phosphoenolpyruvate + H+ ⇌ Pyruvate + GTP in the cytosol. GTP:pyruvate 2-O-phosphotransferase (EC 2.7.1.40), encoded by peo:AS203_08800.
- Phosphoenolpyruvate + H+ + dGDP ⇌ Pyruvate + dGTP in the cytosol. dATP:pyruvate O2-phosphotransferase (EC 2.7.1.40), encoded by peo:AS203_08800.
- GTP + trdrd ⇌ H2O + dGTP + trdox in the cytosol. 2'-Deoxyguanosine 5'-Triphosphate:Oxydized-Thioredoxin 2'-Oxidoreductase (EC 1.17.4.2), encoded by cfm:BJL90_04050.
- H2O + dGTP → PPi + 2 H+ + dGMP in the cytosol. 2'-Deoxyguanosine 5'-triphosphate diphosphohydrolase (EC 3.6.1.-, 3.6.1.19), encoded by bth:BT_4350 or pmz:HMPREF0659_A5030.
- dGMP + H2O → Deoxyguanosine + Phosphate in the cytosol. 2'-Deoxyguanosine 5'-monophosphate phosphohydrolase (EC 3.1.3.5), encoded by mfn:Ga0123462_0850 or ari:UM93_12325 or pdt:Prede_0894 or cts:Ctha_0342 or dun:FDZ78_08885 or gpa:GPA_27650 or ibu:IB211_02952c or peo:AS203_09005.
- H2O + dGTP ⇌ Deoxyguanosine + H+ + Triphosphate in the cytosol. dGTP triphosphohydrolase (EC 3.1.5.1), encoded by peo:AS203_12040.
- ATP + H+ + dGMP ⇌ ADP + dGDP in the cytosol. Dgmp Phosphotransferase (EC 2.7.4.12, 2.7.4.8), encoded by pje:CRM71_01200.
- GDP + trdrd ⇌ H2O + dGDP + trdox in the cytosol. 2'-Deoxyguanosine 5'-diphosphate:oxidized-thioredoxin (EC 1.17.4.1), encoded by peo:AS203_11395 or pro:HMPREF0669_00685 or peo:AS203_06495.
- ATP + trdrd ⇌ H2O + dATP + trdox in the cytosol. 2'-Deoxyadenosine 5'-Triphosphate:Oxydized-Thioredoxin 2'-Oxidoreductase (EC 1.17.4.2), encoded by cfm:BJL90_04050.
- HYXN + Ribose 1-phosphate → Phosphate + Inosine in the cytosol. Inosine:Phosphate Alpha-D-Ribosyltransferase (EC 2.4.2.1, 2.4.2.15), encoded by peo:AS203_02085.
- XAN + Ribose 1-phosphate → Phosphate + Xanthosine in the cytosol. Xanthosine:Orthophosphate Ribosyltransferase (EC 2.4.2.-, 2.4.2.1), encoded by peo:AS203_02085.
- Guanine + Ribose 1-phosphate → Phosphate + Guanosine in the cytosol. Purine Nucleoside Phosphorylase (EC 2.4.2.1, 2.4.2.15), encoded by peo:AS203_02085.
- L-Aspartate + 5'-Phosphoribosyl-4-carboxy-5-aminoimidazole + ATP → SAICAR + ADP + Phosphate + 2 H+ in the cytosol. Phosphoribosylaminoimidazole-Succinocarboxamide Synthetase (EC 6.3.2.6), encoded by pje:CRM71_10900.
- H2O + ATP → ADP + Phosphate + H+ in the cytosol. 3.6.4.9-RXN (EC 3.6.1.15, 3.6.1.3, 3.6.1.5), encoded by carg:RSJ17_13455 or acg:AWM71_05755 or cfm:BJL90_02685 or stc:str1585 or peo:AS203_09430 or hvn:EI420_02310.
- 2',3'-Cyclic GMP + H2O ⇌ Gp + H+ in the cytosol. 2',3'-Cyclic GMP 3'-nucleotidohydrolase (EC 3.1.4.16), encoded by peo:AS203_04765 or cts:Ctha_0342 or ibu:IB211_02952c.
- H2O + Gp → Phosphate + Guanosine in the cytosol. 3'-nucleotidase (GMP) (EC 3.1.3.6), encoded by peo:AS203_04765 or cts:Ctha_0342 or ibu:IB211_02952c.
- 2',3'-Cyclic AMP + H2O ⇌ 3'-AMP + H+ in the cytosol. 2',3'-Cyclic AMP 3'-nucleotidohydrolase (EC 3.1.4.16), encoded by peo:AS203_04765 or cts:Ctha_0342 or ibu:IB211_02952c.
- H2O + 3'-AMP → Phosphate + Adenosine in the cytosol. 3'-Adenosine monophosphate phosphohydrolase (EC 3.1.3.6), encoded by peo:AS203_04765 or cts:Ctha_0342 or ibu:IB211_02952c.
- ATP + APS → AppppA + Sulfate + H+ in the cytosol. APS:ATP adenylyltransferase (EC 2.7.7.53), encoded by csph:CSPHI_06035.
- H2O + AppppA ⇌ ATP + AMP + H+ in the cytosol. P1,P4-Bis(5'-Adenosyl)-Tetraphosphate Adenylohydrolase (EC 3.6.1.17, 3.6.1.61), encoded by ccai:NAS2_1117.
- ATP + ADP → Phosphate + H+ + AppppA in the cytosol. ADP:ATP adenylyltransferase (EC 2.7.7.53), encoded by csph:CSPHI_06035.
- 5'-Phosphoribosyl-4-carboxy-5-aminoimidazole → 5-phosphoribosyl-5-carboxyaminoimidazole + H+ in the cytosol. 5-carboxyamino-1-(5-phospho-D-ribosyl)imidazole carboxymutase (EC 5.4.99.18), encoded by peo:AS203_11005.
- H2O + H+ + Guanine → NH3 + XAN in the cytosol. Guanine Deaminase (EC 3.5.4.3), encoded by peo:AS203_01020.
- XAN + PRPP → XMP + PPi + H+ in the cytosol. Xmp:Pyrophosphate Phosphoribosyltransferase (EC 2.4.2.22, 2.4.2.8), encoded by pdt:Prede_0279 or pit:PIN17_A1898.
- ATP + GTP ⇌ Guanosine 5'-triphosphate,3'-diphosphate + AMP + 2 H+ in the cytosol. Gtp Diphosphokinase (EC 2.7.6.5), encoded by poc:NCTC13071_01126 or poc:NCTC13071_00164 or awu:BEN71_09365.
- H2O + Guanosine 5'-triphosphate,3'-diphosphate → Phosphate + H+ + Guanosine 3',5'-bis(diphosphate) in the cytosol. Guanosine-5'-Triphosphate,3'-Diphosphate Pyrophosphatase (EC 3.6.1.11, 3.6.1.40), encoded by tid:Thein_0147 or bvu:BVU_2991.
- Guanosine 3',5'-bis(diphosphate) + H2O → PPi + GDP in the cytosol. Guanosine-3',5'-bis(diphosphate) 3'-pyrophosphohydrolase (EC 3.1.7.2), encoded by poc:NCTC13071_01126 or poc:NCTC13071_00164 or awu:BEN71_09365 or blab:EYS05_04165.
- ADPribose + H2O → AMP + 2 H+ + ribose-5-phosphate in the cytosol. Adp-Ribose Pyrophosphatase (EC 3.6.1.-, 3.6.1.13, 3.6.1.21), encoded by pfus:ADJ77_02630.
- 5-Amino-4-imidazolecarboxyamide + PRPP → AICAR + PPi + H+ in the cytosol. 1-(5'-Phosphoribosyl)-5-Amino-4-Imidazolecarboxamide:Pyrophosphate Phosphoribosyltransferase (EC 2.4.2.7), encoded by pdn:HMPREF9137_0585.
- H2O + L-Glutamine + PRPP → PPi + L-Glutamate + H+ + 5-Phosphoribosylamine in the cytosol. Glutamine Ribosylpyrophosphate 5-Phosphate Amidotransferase (EC 2.4.2.14), encoded by peo:AS203_04410.
- 5-Phosphoribosylamine + ATP + Glycine → GAR + ADP + Phosphate + H+ in the cytosol. Phosphoribosylglycinamide Synthetase (EC 6.3.4.13), encoded by pmz:HMPREF0659_A6752.
- dITP + H2O → dIMP + PPi + 2 H+ in the cytosol. 2'-Deoxyinosine-5'-triphosphate pyrophosphohydrolase (EC 3.6.1.-, 3.6.1.19), encoded by bth:BT_4350 or pmz:HMPREF0659_A5030.
- H2O + GTP → PPi + 2 H+ + GMP in the cytosol. GTP diphosphohydrolase (diphosphate-forming) (EC 3.6.1.19, 3.6.1.8), encoded by bth:BT_4350 or pmz:HMPREF0659_A5030.
- H2O + ITP → PPi + 2 H+ + IMP in the cytosol. Inosine 5'-triphosphate pyrophosphohydrolase (EC 3.6.1.-, 3.6.1.19, 3.6.1.8), encoded by bth:BT_4350 or pmz:HMPREF0659_A5030.
- XppppX + H2O → H+ + XMP + XTP in the cytosol. P1,P4-Bis(5'-nucleosyl)-tetraphosphate nucleotidohydrolase (EC 3.6.1.17), encoded by ccai:NAS2_1117.
- XTP + H2O → PPi + 2 H+ + XMP in the cytosol. XTP pyrophosphohydrolase (EC 3.6.1.-, 3.6.1.19, 3.6.1.66), encoded by bth:BT_4350 or pmz:HMPREF0659_A5030.
- GppppG + H2O → GTP + H+ + GMP in the cytosol. Bis(5'-Nucleosyl)-Tetraphosphatase (Asymmetrical) (EC 3.6.1.17), encoded by ccai:NAS2_1117.
- ATP + AMP + H+ ⇌ 2 ADP in the cytosol. Adenylokinase (EC 2.7.4.3), encoded by pro:HMPREF0669_01107.
- Guanine + deoxyribose-1-phosphate → Phosphate + Deoxyguanosine in the cytosol. Deoxyguanosine:orthophosphate ribosyltransferase (EC 2.4.2.1, 2.4.2.4), encoded by peo:AS203_02085.
- HYXN + deoxyribose-1-phosphate → Deoxyinosine + Phosphate in the cytosol. Deoxyinosine:orthophosphate ribosyltransferase (EC 2.4.2.1, 2.4.2.4), encoded by peo:AS203_02085.